1262774.0 (lanl/friendlyNets): genome-scale metabolic model of Clostridium sp. CAG:127
File 1262774.0.xml in the GitHub repository lanl/friendlyNets.

The model has 914 reactions, 890 metabolites and 606 genes. Metabolites by compartment: cytosol 811, extracellular space 79.
The model file names no subsystems; reactions are grouped by the subsystem or pathway that their identifiers have in BiGG, VMH, KEGG or MetaCyc, so a group may be only a fragment of its pathway.

Subsystems (reactions, genes):
- Reactions with no subsystem: 213, 187
- Transport: 89, 73
- Exchange and demand reactions: 82, 0
- Purine metabolism: 55, 38
- Pyrimidine metabolism: 48, 30
- Porphyrin and chlorophyll metabolism: 33, 23
- Fatty acid biosynthesis: 24, 15
- Phenylalanine, tyrosine and tryptophan biosynthesis: 19, 17
- Glycine, serine and threonine metabolism: 15, 17
- Glycolysis / Gluconeogenesis: 14, 23
- Lysine biosynthesis: 14, 11
- Cysteine and methionine metabolism: 13, 14
- Pantothenate and CoA biosynthesis: 13, 8
- Nicotinate and nicotinamide metabolism: 13, 10
- Arginine and proline metabolism: 12, 12
- Alanine, aspartate and glutamate metabolism: 12, 18
- Folate biosynthesis: 11, 8
- Terpenoid backbone biosynthesis: 11, 6
- Ubiquinone and other terpenoid-quinone biosynthesis: 11, 4
- Starch and sucrose metabolism: 10, 11
- Histidine metabolism: 10, 10
- Riboflavin metabolism: 10, 5
- Amino sugar and nucleotide sugar metabolism: 10, 11
- Valine, leucine and isoleucine biosynthesis: 10, 8
- Thiamine metabolism: 9, 7
- One carbon pool by folate: 9, 7
- Pentose phosphate pathway: 7, 5
- Galactose metabolism: 7, 9
- Peptidoglycan biosynthesis: 6, 4
- Citrate cycle (TCA cycle): 6, 7
- Fatty acid elongation: 6, 2
- Propanoate metabolism: 6, 14
- Pyruvate metabolism: 6, 8
- Vitamin B6 metabolism: 6, 6
- biotin biosynthesis I: 6, 6
- Streptomycin biosynthesis: 5, 8
- Valine, leucine and isoleucine degradation: 5, 4
- Glycerophospholipid metabolism: 5, 6
- superpathway of chorismate metabolism: 4, 1
- Glyoxylate and dicarboxylate metabolism: 3, 5
- Glycerolipid metabolism: 3, 5
- Phenylalanine metabolism: 3, 8
- D-Glutamine and D-glutamate metabolism: 3, 3
- Butanoate metabolism: 3, 5
- ubiquinol-8 biosynthesis (eukaryotic): 3, 0
- Benzoate degradation: 2, 3
- Methane metabolism: 2, 3
- Taurine and hypotaurine metabolism: 2, 2
- Fructose and mannose metabolism: 2, 3
- Sulfur metabolism: 2, 4
- Carbon fixation in photosynthetic organisms: 2, 2
- Nitrogen metabolism: 2, 1
- Glutathione metabolism: 2, 3
- adenosylcobalamin biosynthesis II (aerobic): 2, 1
- D-Alanine metabolism: 2, 4
- beta-Alanine metabolism: 2, 2
- long-chain fatty acid activation: 2, 3
- thiazole biosynthesis II (aerobic bacteria): 2, 2
- Biosynthesis of siderophore group nonribosomal peptides: 1, 2
- S-adenosyl-L-methionine cycle I: 1, 1
- Pentose and glucuronate interconversions: 1, 3
- (aminomethyl)phosphonate degradation: 1, 1
- Fatty Acid Degradation: 1, 2
- L-lysine biosynthesis I: 1, 1
- rubber biosynthesis: 1, 1
- glycerol degradation V: 1, 2
- ATP biosynthesis: 1, 14
- superpathway of methylglyoxal degradation: 1, 1
- ophiobolin F biosynthesis: 1, 1
- Lipopolysaccharide biosynthesis: 1, 2
- 9-decynoate biosynthesis: 1, 2
- sedoheptulose bisphosphate bypass: 1, 2
- thiamine diphosphate biosynthesis I (E. coli): 1, 1
- thiazole biosynthesis I (facultative anaerobic bacteria): 1, 1
- methylerythritol phosphate pathway I: 1, 1
- glycogen degradation I: 1, 2
- Lysine degradation: 1, 0
- Tryptophan metabolism: 1, 0
- L-lysine degradation VII: 1, 0
- poly(ribitol phosphate) wall teichoic acid biosynthesis I (B. subtilis): 1, 0
- Biotin metabolism: 1, 0
- enterobacterial common antigen biosynthesis: 1, 0
- Tyrosine metabolism: 1, 0

Biomass reaction biomass: 0.00719528 Siroheme + 0.00719528 Mn2+ + 0.0251172 Phosphatidylglycerol dioctadecanoyl + 0.00309563 Stearoyllipoteichoic acid (n=24), linked, glucose substituted + 0.0251172 phosphatidylethanolamine dioctadecanoyl + 0.00719528 Heme + 0.0251172 Stearoylcardiolipin (B. subtilis) + 0.00309563 Stearoyllipoteichoic acid (n=24), linked, N-acetyl-D-glucosamine + 0.00309563 tcam + 0.00719528 GSH + 0.00309563 Stearoyllipoteichoic acid (n=24), linked, D-alanine substituted + 0.00719528 Cl- + 0.00719528 2-Demethylmenaquinone 8 + 0.0116907 dGTP + 0.00719528 S-Adenosyl-L-methionine + 0.409331 Glycine + 0.176189 L-Phenylalanine + RNA transcription + Protein biosynthesis + 0.161028 L-Proline + 0.00719528 Calomide + 0.00719528 Tetrahydrofolate + 0.00719528 FAD + 0.0544956 L-Tryptophan + 0.0151845 TTP + 0.0424026 GTP + 0.00309563 glycerol teichoic acid (n=45), linked, unsubstituted + 0.11104 L-Tyrosine + 0.186842 L-Threonine + 0.00309563 Stearoyllipoteichoic acid (n=24), linked, unsubstituted + 0.267561 L-Alanine + 0.00719528 Sulfate + 0.0261242 CTP + 0.261005 L-Glutamine + 41.2914 ATP + 0.00719528 NADP + 0.056954 L-Cysteine + 0.00719528 Fe2+ + 0.00719528 BIOT + 0.193398 L-Arginine + 0.00719528 Putrescine + 0.34746 L-Leucine + 0.00719528 UDP-N-acetylglucosamine + 0.00719528 CoA + 0.00719528 ACP + 0.00719528 Spermidine + 0.148326 L-Aspartate + 0.00719528 TPP + 0.00309563 glycerol teichoic acid (n=45), linked, D-ala substituted + 0.00719528 Mg + 0.00309563 Bactoprenyl diphosphate + 0.00719528 NAD + DNA replication + 0.261005 L-Glutamate + 0.00309563 Peptidoglycan polymer (n subunits) + 0.0151845 dATP + 0.00719528 FMN + 0.00719528 Ca2+ + 0.00719528 K+ + 0.216753 L-Serine + 0.00719528 Zn2+ + 0.00719528 Menaquinone 8 + 0.307716 L-Valine + 0.148326 L-Asparagine + 41.257 H+ + 0.0819482 L-Histidine + 0.113498 L-Methionine + 0.0116907 dCTP + 0.00719528 Riboflavin + 0.270429 L-Isoleucine + 0.0282247 UTP + 0.00719528 5-Methyltetrahydrofolate + 0.00719528 fe3 + 0.323695 L-Lysine + 0.00719528 10-Formyltetrahydrofolate + 0.00309563 glycerol teichoic acid (n=45), linked, glucose substituted + 0.00719528 Ubiquinone-8 + 0.00719528 Co2+ + 0.00719528 Cu2+ + 0.00719528 Pyridoxal phosphate => 0.00719528 apo-ACP + Biomass + 0.00719528 Cobinamide + 41.2498 Phosphate + 0.00719528 Dimethylbenzimidazole + 41.257 ADP + 0.0123825 Peptidoglycan polymer (n-1 subunits) + 45.354 H2O + 0.184897 PPi